Biosynthesis of nucleotide sugars - Leptolyngbya sp. 15MV
KEGG pathway lepv01250
Organism: Leptolyngbya sp. 15MV (Prokaryotes > Bacteria > Cyanobacteriota > Leptolyngbya)
Projected from a reference pathway through KEGG orthologs, so not all of it need apply to this organism.
Only part of this genome's gene assignments is listed here.
Class: Pathway map

[UDP-Gal biosynthesis, Gal => UDP-Gal (module M00554, complete in this genome)]
Step 1: alpha-D-Galactose => alpha-D-Galactose 1-phosphate. ATP + alpha-D-Galactose <=> ADP + alpha-D-Galactose 1-phosphate (R01092, EC 2.7.1.6). Catalysed by galactokinase: J4558_21330.
Step 2: alpha-D-Galactose 1-phosphate => UDP-alpha-D-galactose. UDP-glucose + alpha-D-Galactose 1-phosphate <=> D-Glucose 1-phosphate + UDP-alpha-D-galactose (R00955, EC 2.7.7.12). Catalysed by UDPglucose--hexose-1-phosphate uridylyltransferase: galT (J4558_21335).

[CDP-Abe biosynthesis, Glc-1P => CDP-Abe (module M01030, partly present)]
Step 1: D-Glucose 1-phosphate => CDP-glucose. CTP + D-Glucose 1-phosphate <=> Diphosphate + CDP-glucose (R00956, EC 2.7.7.33). Catalysed by glucose-1-phosphate cytidylyltransferase: rfbF (J4558_07870).
Step 2: CDP-glucose => CDP-4-dehydro-6-deoxy-D-glucose. CDP-glucose <=> CDP-4-dehydro-6-deoxy-D-glucose + H2O (R02426, EC 4.2.1.45). Catalysed by CDP-glucose 4,6-dehydratase: rfbG (J4558_07875).
Step 3: CDP-4-dehydro-6-deoxy-D-glucose => CDP-4-dehydro-3,6-dideoxy-D-glucose. Reaction R03391 or R03392.
Step 4: CDP-4-dehydro-3,6-dideoxy-D-glucose => CDP-abequose. Reaction R08711.

[dTDP-6-deoxy-L-Tal biosynthesis, Glc-1P => dTDP-6-deoxy-L-Tal (module M01022, partly present)]
Step 1: D-Glucose 1-phosphate => dTDP-glucose. Reaction R02328.
Step 2: dTDP-glucose => dTDP-4-oxo-6-deoxy-D-glucose. dTDP-glucose <=> dTDP-4-oxo-6-deoxy-D-glucose + H2O (R06513, EC 4.2.1.46). Catalysed by dTDP-glucose 4,6-dehydratase: rfbB (J4558_13020).
Step 3: dTDP-4-oxo-6-deoxy-D-glucose <=> dTDP-4-dehydro-beta-L-rhamnose (R06514, EC 5.1.3.13). Catalysed by dTDP-4-dehydrorhamnose 3,5-epimerase: rfbC (J4558_15810).
Step 4: dTDP-4-dehydro-beta-L-rhamnose => dTDP-6-deoxy-beta-L-talose. Reaction R10190 or R02776.

[Further reactions]
* D-Glucosamine 6-phosphate => alpha-D-Glucosamine 1-phosphate. alpha-D-Glucosamine 1-phosphate <=> D-Glucosamine 6-phosphate (R02060, EC 5.4.2.10). Catalysed by phosphoglucosamine mutase: glmM (J4558_18870).
* UDP-N-acetyl-alpha-D-glucosamine => UDP-N-acetyl-3-(1-carboxyvinyl)-D-glucosamine. Phosphoenolpyruvate + UDP-N-acetyl-alpha-D-glucosamine <=> UDP-N-acetyl-3-(1-carboxyvinyl)-D-glucosamine + Orthophosphate (R00660, EC 2.5.1.7). Catalysed by UDP-N-acetylglucosamine 1-carboxyvinyltransferase: murA (J4558_12905).
* UDP-2,3-diacetamido-2,3-dideoxy-alpha-D-glucuronate <=> UDP-2,3-diacetamido-2,3-dideoxy-alpha-D-mannuronate (R09600, EC 5.1.3.23). Catalysed by UDP-GlcNAc3NAcA epimerase: wecB (J4558_19250).
* D-Mannose 6-phosphate <=> D-Mannose 1-phosphate (R01818, EC 5.4.2.8). Catalysed by phosphomannomutase: J4558_12495.
* GDP-mannose => GDP-4-dehydro-6-deoxy-D-mannose. GDP-mannose <=> GDP-4-dehydro-6-deoxy-D-mannose + H2O (R00888, EC 4.2.1.47). Catalysed by GDPmannose 4,6-dehydratase: gmd (J4558_19285).
* D-Glucose 1-phosphate => UDP-glucose. UTP + D-Glucose 1-phosphate <=> Diphosphate + UDP-glucose (R00289, EC 2.7.7.9). Catalysed by UTP--glucose-1-phosphate uridylyltransferase: galU (J4558_05860).
* UDP-glucuronate => UDP-D-xylose. UDP-glucuronate <=> UDP-D-xylose + CO2 (R01384, EC 4.1.1.35). Catalysed by UDP-glucuronate decarboxylase: J4558_01840.
* UDP-glucuronate <=> UDP-D-galacturonate (R01385, EC 5.1.3.6). Catalysed by UDP-glucuronate 4-epimerase: J4558_03605.
* UDP-N-acetyl-alpha-D-glucosamine <=> UDP-N-acetyl-D-mannosamine (R00420, EC 5.1.3.14). Catalysed by UDP-N-acetylglucosamine 2-epimerase (non-hydrolysing): wecB (J4558_11745).
* UDP-glucose <=> UDP-alpha-D-galactose (R00291, EC 5.1.3.2). Catalysed by UDP-glucose 4-epimerase: galE (J4558_06375).

[Modules complete in this genome]
* UDP-Gal biosynthesis, Gal => UDP-Gal (M00554)
* UDP-GlcNAc biosynthesis, prokaryotes, Fru-6P => UDP-GlcNAc (M00909)
* UDP-MurNAc biosynthesis, Fru-6P => UDP-MurNAc (M00995)
* UDP-GlcA/GalA biosynthesis, UDP-Glc => UDP-GlcA => UDP-GalA (M00999)
* UDP-ManNAcA biosynthesis, UDP-GlcNAc => UDP-ManNAcA (M01014)
* UDP-Galf biosynthesis, UDP-Glc => UDP-Galf (M01004)
* GDP-Man biosynthesis, Fru-6P => GDP-Man (M01000)
